Brevundimonas-naejangsanensis (paromita98/RECONSTRUCTION-OF-GENOME-SCALE-METABOLIC-MODEL): Spodoptera littoralis pheromone biosynthesis
Organism: Brevundimonas naejangsanensis
35 reactions and 4 genes.

- 3-Hydroxypropanoyl-CoA <=> H2O + Acrylyl-CoA in the cytosol. 3-Hydroxypropionyl-CoA hydro-lyase (EC 4.2.1.17), encoded by NZ_CP032707_1_191874_189739 or NZ_CP032707_1_851666_853837.
- Acetyl-CoA + Myristoyl-CoA <=> CoA + 3-Oxopalmitoyl-CoA in the cytosol. myristoyl-CoA:acetylCoA C-myristoyltransferase (EC 2.3.1.9, 2.3.1.16), encoded by NZ_CP032707_1_1318063_1319265 or NZ_CP032707_1_649730_648540.
- NAD + (S)-3-Hydroxyhexadecanoyl-CoA <=> H+ + NADH + 3-Oxopalmitoyl-CoA in the cytosol. (S)-3-Hydroxyhexadecanoyl-CoA:NAD+ oxidoreductase (EC 1.1.1.35), encoded by NZ_CP032707_1_191874_189739 or NZ_CP032707_1_851666_853837.
- 3-Hydroxyisovaleryl-CoA <=> H2O + H+ + Dimethylacryloyl-CoA in the cytosol. 3-Hydroxyisopentyl-CoA hydro-lyase (EC 4.2.1.17), encoded by NZ_CP032707_1_191874_189739 or NZ_CP032707_1_851666_853837.
- (S)-3-Hydroxydodecanoyl-CoA <=> H2O + (2E)-Dodecenoyl-CoA in the cytosol. (S)-3-Hydroxydodecanoyl-CoA hydro-lyase (EC 4.2.1.17), encoded by NZ_CP032707_1_191874_189739 or NZ_CP032707_1_851666_853837.
- 2-methyl-3-hydroxy-butyryl-CoA <=> H2O + Tiglyl-CoA in the cytosol. (2S,3S)-3-Hydroxy-2-methylbutanoyl-CoA hydro-liase (EC 4.2.1.17), encoded by NZ_CP032707_1_191874_189739 or NZ_CP032707_1_851666_853837.
- H2O + H+ + Tiglyl-CoA <=> 3-Hydroxy-2-methyl-butyryl-CoA in the cytosol. Enoyl-CoA-hydratase-1 (EC 4.2.1.17), encoded by NZ_CP032707_1_191874_189739 or NZ_CP032707_1_851666_853837.
- H2O + Methacrylyl-CoA <=> (S)-3-Hydroxyisobutyryl-CoA in the cytosol. (S)-3-Hydroxyisobutyryl-CoA hydro-lyase (EC 4.2.1.17), encoded by NZ_CP032707_1_191874_189739 or NZ_CP032707_1_851666_853837.
- (S)-3-Hydroxyhexadecanoyl-CoA <=> H2O + (2E)-Hexadecenoyl-CoA in the cytosol. (S)-3-Hydroxyhexadecanoyl-CoA hydro-lyase (EC 4.2.1.17), encoded by NZ_CP032707_1_191874_189739 or NZ_CP032707_1_851666_853837.
- NAD + (S)-3-Hydroxydodecanoyl-CoA <=> H+ + NADH + 3-Oxododecanoyl-CoA in the cytosol. (S)-3-Hydroxydodecanoyl-CoA:NAD+ oxidoreductase (EC 1.1.1.35), encoded by NZ_CP032707_1_191874_189739 or NZ_CP032707_1_851666_853837.
- NAD + (S)-Hydroxydecanoyl-CoA <=> H+ + NADH + 3-Oxodecanoyl-CoA in the cytosol. (S)-Hydroxydecanoyl-CoA:NAD+ oxidoreductase (EC 1.1.1.35), encoded by NZ_CP032707_1_191874_189739 or NZ_CP032707_1_851666_853837.
- (S)-Hydroxydecanoyl-CoA <=> H2O + (2E)-Decenoyl-CoA in the cytosol. (S)-Hydroxydecanoyl-CoA hydro-lyase (EC 4.2.1.17), encoded by NZ_CP032707_1_191874_189739 or NZ_CP032707_1_851666_853837.
- NAD + (S)-Hydroxyoctanoyl-CoA <=> H+ + NADH + 3-Oxooctanoyl-CoA in the cytosol. (S)-Hydroxyoctanoyl-CoA:NAD+ oxidoreductase (EC 1.1.1.35), encoded by NZ_CP032707_1_191874_189739 or NZ_CP032707_1_851666_853837.
- (S)-Hydroxyoctanoyl-CoA <=> H2O + (2E)-Octenoyl-CoA in the cytosol. (S)-Hydroxyoctanoyl-CoA hydro-lyase (EC 4.2.1.17), encoded by NZ_CP032707_1_191874_189739 or NZ_CP032707_1_851666_853837.
- NAD + (S)-Hydroxyhexanoyl-CoA <=> H+ + NADH + 3-Oxohexanoyl-CoA in the cytosol. (S)-Hydroxyhexanoyl-CoA:NAD+ oxidoreductase (EC 1.1.1.35), encoded by NZ_CP032707_1_191874_189739 or NZ_CP032707_1_851666_853837.
- (S)-Hydroxyhexanoyl-CoA <=> H2O + (2E)-Hexenoyl-CoA in the cytosol. (S)-Hydroxyhexanoyl-CoA hydro-lyase (EC 4.2.1.17), encoded by NZ_CP032707_1_191874_189739 or NZ_CP032707_1_851666_853837.
- H2O + cis-2-Methyl-5-isopropylhexa-2,5-dienoyl-CoA <=> 3-Hydroxy-2,6-dimethyl-5-methylene-heptanoyl-CoA in the cytosol. cis-2-Methyl-5-isopropylhexa-2,5-dienoyl-CoA hydro-lyase (EC 4.2.1.17), encoded by NZ_CP032707_1_191874_189739 or NZ_CP032707_1_851666_853837.
- H2O + trans-2-Methyl-5-isopropylhexa-2,5-dienoyl-CoA <=> 3-Hydroxy-2,6-dimethyl-5-methylene-heptanoyl-CoA in the cytosol. trans-2-Methyl-5-isopropylhexa-2,5-dienoyl-CoA hydro-lyase (EC 4.2.1.17), encoded by NZ_CP032707_1_191874_189739 or NZ_CP032707_1_851666_853837.
- H2O + 5-Carboxy-2-pentenoyl-CoA <=> H+ + (3S)-3-Hydroxyadipyl-CoA in the cytosol. (3S)-3-hydroxyacyl-CoA hydro-lyase (EC 4.2.1.17), encoded by NZ_CP032707_1_191874_189739 or NZ_CP032707_1_851666_853837.
- NAD + (S)-3-Hydroxyacyl-CoA <=> H+ + NADH + 3-Oxoacyl-CoA in the cytosol. (3S)-3-Hydroxyacyl-CoA:NAD+ oxidoreductase (EC 1.1.1.35), encoded by NZ_CP032707_1_191874_189739 or NZ_CP032707_1_851666_853837.
- (S)-3-Hydroxyacyl-CoA <=> H2O + trans-2-Enoyl-CoA in the cytosol. (3S)-3-Hydroxyacyl-CoA hydro-lyase (EC 4.2.1.17), encoded by NZ_CP032707_1_191874_189739 or NZ_CP032707_1_851666_853837.
- (R)-3-Hydroxyacyl-CoA <=> H2O + cis-2,3-Dehydroacyl-CoA in the cytosol. (3R)-3-Hydroxyacyl-CoA hydro-lyase (EC 4.2.1.17), encoded by NZ_CP032707_1_191874_189739 or NZ_CP032707_1_851666_853837.
- H+ + NADH + 3-Oxotetradecanoyl-CoA => NAD + (S)-3-Hydroxytetradecanoyl-CoA in the cytosol. (S)-3-Hydroxytetradecanoyl-CoA:NAD+ oxidoreductase (EC 1.1.1.35), encoded by NZ_CP032707_1_191874_189739 or NZ_CP032707_1_851666_853837.
- (S)-3-Hydroxytetradecanoyl-CoA <=> H2O + (2E)-Tetradecenoyl-CoA in the cytosol. (S)-3-Hydroxytetradecanoyl-CoA hydro-lyase (EC 4.2.1.17), encoded by NZ_CP032707_1_191874_189739 or NZ_CP032707_1_851666_853837.
- 3-Hydroxy-OPC8-CoA <=> H2O + trans-2-Enoyl-OPC8-CoA in the cytosol. rxn07679 (EC 4.2.1.17), encoded by NZ_CP032707_1_191874_189739 or NZ_CP032707_1_851666_853837.
- NAD + 3-Hydroxy-OPC8-CoA <=> H+ + NADH + 3-Oxo-OPC8-CoA in the cytosol. rxn07680 (EC 1.1.1.35), encoded by NZ_CP032707_1_191874_189739 or NZ_CP032707_1_851666_853837.
- 3-Hydroxy-OPC6-CoA <=> H2O + trans-2-Enoyl-OPC6-CoA in the cytosol. rxn07683 (EC 4.2.1.17), encoded by NZ_CP032707_1_191874_189739 or NZ_CP032707_1_851666_853837.
- NAD + 3-Hydroxy-OPC6-CoA <=> H+ + NADH + 3-Oxo-OPC6-CoA in the cytosol. rxn07684 (EC 1.1.1.35), encoded by NZ_CP032707_1_191874_189739 or NZ_CP032707_1_851666_853837.
- 3-Hydroxy-OPC4-CoA <=> H2O + trans-2-Enoyl-OPC4-CoA in the cytosol. rxn07687 (EC 4.2.1.17), encoded by NZ_CP032707_1_191874_189739 or NZ_CP032707_1_851666_853837.
- NAD + 3-Hydroxy-OPC4-CoA <=> H+ + NADH + 3-Oxo-OPC4-CoA in the cytosol. rxn07688 (EC 1.1.1.35), encoded by NZ_CP032707_1_191874_189739 or NZ_CP032707_1_851666_853837.
- NAD + (6Z,9Z,12Z,15Z,18Z,21Z)-3-Hydroxytetracosahexa-6,9,12,15,18,21- enoyl-CoA <=> H+ + NADH + (6Z,9Z,12Z,15Z,18Z,21Z)-3-Oxotetracosahexa-6,9,12,15,18,21-enoyl-CoA in the cytosol. rxn07726 (EC 1.1.1.35, 1.1.1.211), encoded by NZ_CP032707_1_191874_189739 or NZ_CP032707_1_851666_853837.
- NAD + (6Z,9Z,12Z,15Z,18Z)-3-Hydroxytetracosapenta-6,9,12,15,18-enoyl-CoA <=> H+ + NADH + (6Z,9Z,12Z,15Z,18Z)-3-Oxotetracosapenta-6,9,12,15,18-enoyl-CoA in the cytosol. rxn07742 (EC 1.1.1.35, 1.1.1.211), encoded by NZ_CP032707_1_191874_189739 or NZ_CP032707_1_851666_853837.
- H2O + (2E)-5-Methylhexa-2,4-dienoyl-CoA <=> 3-Hydroxy-5-methylhex-4-enoyl-CoA in the cytosol. 3-hydroxy-5-methylhex-4-enoyl-CoA hydro-lyase (EC 4.2.1.17), encoded by NZ_CP032707_1_191874_189739 or NZ_CP032707_1_851666_853837.
- (S)-3-Hydroxyoctadecanoyl-CoA <=> H2O + (2E)-Octadecenoyl-CoA in the cytosol. 3-hydroxyacyl-CoA dehydratase (3-hydroxyoctadecanoyl-CoA) (EC 4.2.1.17), encoded by NZ_CP032707_1_191874_189739 or NZ_CP032707_1_851666_853837.
- H2O + H+ + Methacrylyl-CoA <=> 3-Hydroxyisobutyryl-CoA in the cytosol. Enoyl-CoA hydratase (EC 4.2.1.17), encoded by NZ_CP032707_1_191874_189739 or NZ_CP032707_1_851666_853837.